Aminosugar metabolism in an organism or community that the file does not name
Subsystem of Salmonella_KBase_DEMETER (hzauzqy/Exogenous-Nutrients), a genome-scale metabolic model of an organism or community that the file does not name. It holds 16 reactions and 17 genes.

reaction | equation | compartment | EC | gene rule | PMID
N-acetylgalactosamine-6-phosphate amidohydrolase | N-Acetyl-D-galactosamine 6-phosphate + H2O → Acetate + D-galactosamine-6-phosphate | cytosol | - | Salmonella_bongori_N268_08.fna_assembly.RAST.CDS.644 | -
Hexosaminidase | N,N-diacetylchitobiose + H2O ⇌ 2 N-acetyl-D-glucosamine | cytosol | 3.2.1.52 | Salmonella_bongori_N268_08.fna_assembly.RAST.CDS.1167 | -
N-Acetylglucosamine Kinase | N-acetyl-D-glucosamine + ATP → N-acetyl-D-glucosamine 6-phosphate(2-) + ADP + H+ | cytosol | 2.7.1.59 | Salmonella_bongori_N268_08.fna_assembly.RAST.CDS.1182 | -
N-Acetylglucosamine-6-Phosphate Deacetylase | N-acetyl-D-glucosamine 6-phosphate(2-) + H2O → Acetate + D-Glucosamine 6-phosphate | cytosol | 3.5.1.25 | Salmonella_bongori_N268_08.fna_assembly.RAST.CDS.644 | -
Glucosamine-6-Phosphate Deaminase | D-Glucosamine 6-phosphate + H2O → D-Fructose 6-phosphate + Ammonium | cytosol | 3.5.99.6 | Salmonella_bongori_N268_08.fna_assembly.RAST.CDS.645 | -
Glutamine-Fructose-6-Phosphate Transaminase | D-Fructose 6-phosphate + L-glutamine → D-Glucosamine 6-phosphate + L-glutamate | cytosol | 2.6.1.16 | Salmonella_bongori_N268_08.fna_assembly.RAST.CDS.3966 | -
N-acetylmannosamine 6-phosphate epimerase | N-acetyl-D-mannosamine 6-phosphate(2-) ⇌ N-acetyl-D-glucosamine 6-phosphate(2-) | cytosol | 5.1.3.9 | Salmonella_bongori_N268_08.fna_assembly.RAST.CDS.3459 | -
UDP-N-Acetylglucosamine Diphosphorylase | N-Acetyl-D-glucosamine 1-phosphate + H+ + UTP → Diphosphate + UDP-N-acetyl-alpha-D-glucosamine(2-) | cytosol | 2.7.7.23 | Salmonella_bongori_N268_08.fna_assembly.RAST.CDS.3967 and Salmonella_bongori_N268_08.fna_assembly.RAST.CDS.3967 | -
UDP-N-acetylglucosamine 2-epimerase | UDP-N-acetyl-alpha-D-glucosamine(2-) ⇌ UDP-N-acetyl-D-mannosamine | cytosol | 5.1.3.14 | Salmonella_bongori_N268_08.fna_assembly.RAST.CDS.2255 or Salmonella_bongori_N268_08.fna_assembly.RAST.CDS.4018 | -
UDP-N-acetyl-D-mannosamine oxidoreductase | H2O + 2 NAD+ + UDP-N-acetyl-D-mannosamine → 3 H+ + 2 NADH + UDP-N-acetyl-D-mannosaminouronate | cytosol | 1.1.1.336 | Salmonella_bongori_N268_08.fna_assembly.RAST.CDS.4019 | -
UDP-N-acetyl-D-glucosamine 2-epimerase (Hydrolysis) | H2O + UDP-N-acetyl-alpha-D-glucosamine(2-) ⇌ N-acetyl-D-mannosamine + H+ + UDP | cytosol | 3.2.1.183, 5.1.3.14, 5.1.3.7 | Salmonella_bongori_N268_08.fna_assembly.RAST.CDS.2255 or Salmonella_bongori_N268_08.fna_assembly.RAST.CDS.4018 | -
N-acetylneuraminate synthase | N-acetyl-D-mannosamine + H2O + Phosphoenolpyruvate → N-acetylneuraminate + phosphate | cytosol | - | Salmonella_bongori_N268_08.fna_assembly.RAST.CDS.2257 | -
N-Acetylneuraminate lyase | N-acetylneuraminate → N-acetyl-D-mannosamine + Pyruvate | cytosol | 4.1.3.3 | Salmonella_bongori_N268_08.fna_assembly.RAST.CDS.3461 | -
N-Acetyl-D-Mannosamine Kinase | N-acetyl-D-mannosamine + ATP → N-acetyl-D-mannosamine 6-phosphate(2-) + ADP + H+ | cytosol | 2.7.1.60 | Salmonella_bongori_N268_08.fna_assembly.RAST.CDS.3458 | -
UDP-N-acetylglucosamine acyltransferase | (R)-3-Hydroxytetradecanoyl-[acyl-carrier protein] + UDP-N-acetyl-alpha-D-glucosamine(2-) ⇌ acyl carrier protein + UDP-3-O-(3-hydroxytetradecanoyl)-N-acetylglucosamine | cytosol | 2.3.1.129 | Salmonella_bongori_N268_08.fna_assembly.RAST.CDS.232 or Salmonella_bongori_N268_08.fna_assembly.RAST.CDS.1152 or Salmonella_bongori_N268_08.fna_assembly.RAST.CDS.2947 | -
UDP-N-acetylglucosamine 1-carboxyvinyltransferase (EC 2.5.1.7) | Phosphoenolpyruvate + UDP-N-acetyl-alpha-D-glucosamine(2-) ⇌ phosphate + UDP-N-acetyl-3-O-(1-carboxyvinyl)-D-glucosamine | cytosol | 2.5.1.7 | Salmonella_bongori_N268_08.fna_assembly.RAST.CDS.3423 | -